One subsystem of AGORA2 Escherichia coli KTE5, a genome-scale metabolic model of Escherichia coli KTE5, version 2.01: 4 reactions and 9 genes.

reaction | equation | compartment | EC | gene rule | PMID
geranyl-diphosphate diphosphate-lyase [(3R)-linalool-forming] | Geranyl diphosphate + H2O <-> (3R)-Linalool + Diphosphate | cytosol | - | WP_001295939.1 or WCE_RS21090 | -
geranial:NAD+ oxidoreductase | H2O + NAD+ + trans-Citral <-> Geranic acid + 2 H+ + NADH | cytosol | - | WP_000799949.1 or WP_001289178.1 or WCE_RS06680 | -
3-hydroxy-5-methylhex-4-enoyl-CoA:NAD+ oxidoreductase | 3-Hydroxy-5-methylhex-4-enoyl-CoA + NAD+ <-> 5-Methyl-3-oxo-4-hexenoyl-CoA + H+ + NADH | cytosol | - | WCE_RS04540 or WCE_RS12910 | -
3-hydroxy-3-(4-methylpent-3-en-1-yl)glutaryl-CoA acetate-lyase | 3-Hydroxy-3-(4-methylpent-3-en-1-yl)glutaryl-CoA <-> 7-Methyl-3-oxo-6-octenoyl-CoA + Acetate | cytosol | - | WCE_RS07730 or WP_000224714.1 | -

Genes: WP_001295939.1, WCE_RS21090, WP_000799949.1, WP_001289178.1, WCE_RS06680, WCE_RS04540, WCE_RS12910, WCE_RS07730, WP_000224714.1

Subsystem: Geraniol degradation